NH3 transport in an organism or community that the file does not name
Subsystem of Cucumber (AsaLap/PlantGEMs), a genome-scale metabolic model of an organism or community that the file does not name. It holds 3 reactions and 5 genes.

1. ammonium transporter, ATAMT1;2
   NH3_c [cytosol] ⇌ NH3_ext [ext]
   Genes: CsGy2G007880.1 or CsGy2G007870.1 or CsGy2G009860.1 or CsGy3G025150.1 or CsGy3G011470.1

2. ammonium transporter, ATAMT1;2
   NH3_c [cytosol] ⇌ NH3_m [mitochondrion]
   Genes: CsGy2G007880.1 or CsGy2G007870.1 or CsGy2G009860.1 or CsGy3G025150.1 or CsGy3G011470.1

3. See genes/transporters worksheet
   NH3_c [cytosol] ⇌ NH3_p [compartment p]
   Genes: CsGy2G009860.1 or CsGy3G011470.1 or CsGy3G025150.1 or CsGy2G007880.1 or CsGy2G007870.1

Genes: CsGy2G007880.1, CsGy2G007870.1, CsGy2G009860.1, CsGy3G025150.1, CsGy3G011470.1